AGORA2 Salmonella enterica subsp enterica serovar Agona str 72 A 52: Purine catabolism
Organism: Salmonella enterica subsp enterica serovar Agona str 72 A 52
17 reactions and 23 genes.

- 5-amino-1-(5-phospho-D-ribosyl)imidazole-4-carboxylate + H+ → 5-amino-1-(5-phospho-D-ribosyl)imidazole + CO2 in the cytosol. 5aizc decarboxylase (EC 4.1.1.21), encoded by (SA72_RS19245 and SA72_RS19250) or SA72_RS19250 or SA72_RS19245.
- 5-Hydroxyisourate + H2O ⇌ 5-Hydroxy-2-oxo-4-ureido-2,5-dihydro-1H-imidazole-5-carboxylate + H+ in the cytosol. 5-Hydroxyisourate amidohydrolase, encoded by WP_000459942.1 or WP_000126601.1 or SA72_RS27570.
- Adenosine + H2O + H+ → Inosine + Ammonium in the cytosol. Adenosine Deaminase (EC 3.5.4.4), encoded by WP_000565565.1 or SA72_RS19125.
- Inosine + phosphate ⇌ Hypoxanthine + alpha-D-Ribose 1-phosphate in the cytosol. Purine-Nucleoside Phosphorylase (Inosine) (EC 2.4.2.1, 2.4.2.15), encoded by SA72_RS23820 or SA72_RS15190 or (WP_000224864.1 or WP_010835234.1).
- Deoxyinosine + phosphate ⇌ 2-Deoxy-D-ribose 1-phosphate + Hypoxanthine in the cytosol. Purine-Nucleoside Phosphorylase (Deoxyinosine) (EC 2.4.2.1, 2.4.2.4), encoded by SA72_RS23820 or SA72_RS15190 or (WP_010835234.1 or WP_000224864.1).
- 2-deoxyadenosine + phosphate ⇌ 2-Deoxy-D-ribose 1-phosphate + Adenine in the cytosol. Purine-Nucleoside Phosphorylase (Deoxyadenosine) (EC 2.4.2.1), encoded by SA72_RS23820 or SA72_RS15190 or (WP_010835234.1 or WP_000224864.1).
- Deoxyguanosine + phosphate ⇌ 2-Deoxy-D-ribose 1-phosphate + Guanine in the cytosol. Purine-Nucleoside Phosphorylase (Deoxyguanosine) (EC 2.4.2.1, 2.4.2.4), encoded by SA72_RS23820 or SA72_RS15190 or (WP_000224864.1 or WP_010835234.1).
- Guanine + H2O + H+ → Ammonium + Xanthine in the cytosol. Guanine Deaminase (EC 3.5.4.3), encoded by SA72_RS19125 or WP_000565565.1.
- Diphosphate + Xanthosine 5-phosphate ⇌ 5-Phospho-alpha-D-ribose 1-diphosphate + Xanthine in the cytosol. Xanthine phosphoribosyltransferase, reversible (EC 2.4.2.22, 2.4.2.8), encoded by SA72_RS23355 or SA72_RS21220 or WP_001292018.1.
- Guanosine + phosphate ⇌ Guanine + alpha-D-Ribose 1-phosphate in the cytosol. Purine-Nucleoside Phosphorylase (Guanosine) (EC 2.4.2.1, 2.4.2.15), encoded by SA72_RS23820 or SA72_RS15190 or (WP_000224864.1 or WP_010835234.1).
- Nebularine + phosphate ⇌ Purine + alpha-D-Ribose 1-phosphate in the cytosol. Purine nucleoside:orthophosphate ribosyltransferase, encoded by WP_010835234.1 or WP_000224864.1.
- Adenosine + H2O → Adenine + D-ribose in the cytosol. adenosine hydrolase (EC 3.2.2.8), encoded by SA72_RS23430.
- Allantoin + H2O → allantoate + H+ in the cytosol. allantoinase (EC 3.5.2.5), encoded by SA72_RS19300.
- allantoate + H2O ⇌ (-)-Ureidoglycolate + Urea in the cytosol. Allantoate amidinohydrolase (EC 3.5.3.4), encoded by WP_000195681.1.
- NAD+ + (-)-Ureidoglycolate → H+ + NADH + Oxalureate in the cytosol. ureidoglycolate dehydrogenase (EC 1.1.1.154), encoded by (WP_000703929.1 or SA72_RS19275 or WP_000104231.1) or (WP_000703929.1 or SA72_RS19275 or WP_000104231.1).
- NADP+ + (-)-Ureidoglycolate ⇌ H+ + NADPH + Oxalureate in the cytosol. (S)-urdglyc[c]:nad[c]P+ oxidoreductase (EC 1.1.1.154), encoded by (SA72_RS19275 or WP_000703929.1 or WP_000104231.1) or (WP_000104231.1 or WP_000703929.1 or SA72_RS19275).
- H2O + IMP → Inosine + phosphate in the cytosol. 5-Nucleotidase (IMP) (EC 3.1.3.5, 3.1.3.99), encoded by SA72_RS20810 or SA72_RS19440 or SA72_RS23515.